# Galactose metabolism - Ensifer adhaerens Casida A
KEGG pathway eah00052
Organism: Ensifer adhaerens Casida A (Prokaryotes > Bacteria > Alphaproteobacteria > Ensifer)
Derived from the reference map by orthology, which does not show that the pathway is active here.
Class: Metabolism > Carbohydrate metabolism

Galactonate degradation, De Ley-Doudoroff pathway, galactonate => glycerate-3P (module M00552, complete in this genome)
Step 1: D-Galactonate => 2-Dehydro-3-deoxy-D-galactonate. D-Galactonate <=> 2-Dehydro-3-deoxy-D-galactonate + H2O (R03033, EC 4.2.1.6). Catalysed by galactonate dehydratase: FA04_20715, FA04_32735.
Step 2: 2-Dehydro-3-deoxy-D-galactonate => 2-Dehydro-3-deoxy-6-phospho-D-galactonate. ATP + 2-Dehydro-3-deoxy-D-galactonate <=> ADP + 2-Dehydro-3-deoxy-6-phospho-D-galactonate (R03387, EC 2.7.1.58). Catalysed by 2-dehydro-3-deoxygalactonokinase: FA04_02255.
Step 3: 2-Dehydro-3-deoxy-6-phospho-D-galactonate => D-Glyceraldehyde 3-phosphate. 2-Dehydro-3-deoxy-6-phospho-D-galactonate <=> Pyruvate + D-Glyceraldehyde 3-phosphate (R01064, EC 4.1.2.21). Catalysed by 2-dehydro-3-deoxyphosphogalactonate aldolase: FA04_02250.
Step 4: D-Glyceraldehyde 3-phosphate => 3-Phospho-D-glyceroyl phosphate. D-Glyceraldehyde 3-phosphate + Orthophosphate + NAD+ <=> 3-Phospho-D-glyceroyl phosphate + NADH + H+ (R01061, EC 1.2.1.12). Catalysed by glyceraldehyde 3-phosphate dehydrogenase (phosphorylating): FA04_14980.
Step 5: 3-Phospho-D-glyceroyl phosphate => 3-Phospho-D-glycerate. ATP + 3-Phospho-D-glycerate <=> ADP + 3-Phospho-D-glyceroyl phosphate (R01512, EC 2.7.2.3). Catalysed by phosphoglycerate kinase: pgk (FA04_14990).

UDP-Galf biosynthesis, UDP-Glc => UDP-Galf (module M01004, complete in this genome)
Step 1: UDP-glucose <=> UDP-alpha-D-galactose (R00291, EC 5.1.3.2). Catalysed by UDP-glucose 4-epimerase: FA04_23965, FA04_24850.
Step 2: UDP-alpha-D-galactose <=> UDP-alpha-D-galactofuranose (R00505, EC 5.4.99.9). Catalysed by UDP-galactopyranose mutase: FA04_33855.

Further reactions
  D-Galactose <=> alpha-D-Galactose (R10619, EC 5.1.3.3). Catalysed by aldose 1-epimerase: FA04_16930, FA04_32760.
  Galactitol => D-Tagatose. Galactitol + NAD+ <=> D-Tagatose + NADH + H+ (R02928, EC 1.1.1.16). Catalysed by galactitol 2-dehydrogenase / sorbitol dehydrogenase: FA04_12970.
  D-Tagatose <=> D-Tagatose 6-phosphate. ATP + D-Tagatose <=> ADP + D-Tagatose 6-phosphate (R02927, EC 2.7.1.101). Catalysed by tagatose kinase: FA04_26445.
  D-Tagatose 6-phosphate <=> D-Fructose 6-phosphate (R11623, EC 5.1.3.40). Catalysed by D-tagatose 6-phosphate 4-epimerase: FA04_26450.
  D-Galactose => D-Galactono-1,4-lactone. D-Galactose + NAD+ <=> D-Galactono-1,4-lactone + NADH + H+ (R01094, EC 1.1.1.48). Catalysed by D-galactose 1-dehydrogenase: FA04_04405; galactose dehydrogenase: FA04_02260.
  D-Galactose => D-Galactono-1,4-lactone. D-Galactose + NADP+ <=> D-Galactono-1,4-lactone + NADPH + H+ (R01097, EC 1.1.1.120, 1.1.1.48). Catalysed by D-galactose 1-dehydrogenase: FA04_04405; galactose dehydrogenase: FA04_02260.
  Lactose => alpha-D-Glucose + D-Galactose. Lactose + H2O <=> alpha-D-Glucose + D-Galactose (R01678, EC 3.2.1.23). Catalysed by beta-galactosidase: FA04_20790.
  alpha-D-Glucose <=> alpha-D-Glucose 6-phosphate. ATP + alpha-D-Glucose <=> ADP + alpha-D-Glucose 6-phosphate (R01786, EC 2.7.1.2). Catalysed by glucokinase: FA04_18300.
  Galactan => D-Galactose. Galactan + H2O <=> D-Galactose + Galactan (R01105, EC 3.2.1.23). Catalysed by beta-galactosidase: FA04_20790; beta-galactosidase: FA04_25790.
  alpha-D-Galactosyl-(1->3)-1D-myo-inositol <=> D-Galactose + myo-Inositol. alpha-D-Galactosyl-(1->3)-1D-myo-inositol + H2O <=> myo-Inositol + D-Galactose (R01194, EC 3.2.1.22). Catalysed by alpha-galactosidase: FA04_26780, FA04_26805.
  Raffinose => Sucrose. Raffinose + H2O <=> D-Galactose + Sucrose (R01103, EC 3.2.1.22). Catalysed by alpha-galactosidase: FA04_26780, FA04_26805.
  Sucrose => D-Glucose + D-Fructose. Sucrose + H2O <=> D-Fructose + D-Glucose (R00801, EC 3.2.1.20, 3.2.1.26). Catalysed by alpha-glucosidase: FA04_01590, FA04_12365; beta-fructofuranosidase: FA04_28060.
  Raffinose => Melibiose. Raffinose + H2O <=> Melibiose + D-Fructose (R02410, EC 3.2.1.26). Catalysed by beta-fructofuranosidase: FA04_28060.
  Melibiose => D-Galactose + D-Glucose. Melibiose + H2O <=> D-Galactose + D-Glucose (R01101, EC 3.2.1.22). Catalysed by alpha-galactosidase: FA04_26780, FA04_26805.
  Stachyose => D-Galactose + Raffinose. Stachyose + H2O <=> Raffinose + D-Galactose (R03634, EC 3.2.1.22). Catalysed by alpha-galactosidase: FA04_26780, FA04_26805.
  Stachyose => D-Gal alpha 1->6D-Gal alpha 1->6D-Glucose. Stachyose + H2O <=> D-Gal alpha 1->6D-Gal alpha 1->6D-Glucose + D-Fructose (R03635, EC 3.2.1.26). Catalysed by beta-fructofuranosidase: FA04_28060.
  D-Gal alpha 1->6D-Gal alpha 1->6D-Glucose => Melibiose + D-Galactose. D-Gal alpha 1->6D-Gal alpha 1->6D-Glucose + H2O <=> D-Galactose + Melibiose (R05549, EC 3.2.1.22). Catalysed by alpha-galactosidase: FA04_26780, FA04_26805.
  D-Glucose 1-phosphate <=> UDP-glucose. UTP + D-Glucose 1-phosphate <=> Diphosphate + UDP-glucose (R00289, EC 2.7.7.9). Catalysed by UTP--glucose-1-phosphate uridylyltransferase: FA04_15220, FA04_24045.
  D-Glucose 1-phosphate <=> alpha-D-Glucose 6-phosphate (R00959, EC 5.4.2.2). Catalysed by phosphoglucomutase: FA04_15415.
  3-beta-D-Galactosyl-sn-glycerol <=> Glycerol + D-Galactose. 3-beta-D-Galactosyl-sn-glycerol + H2O <=> D-Galactose + Glycerol (R01104, EC 3.2.1.22). Catalysed by alpha-galactosidase: FA04_26780, FA04_26805.
  Epimelibiose <=> D-Mannose + D-Galactose. Epimelibiose + H2O <=> D-Mannose + D-Galactose (R01329, EC 3.2.1.22). Catalysed by alpha-galactosidase: FA04_26780, FA04_26805.
  Melibiitol <=> D-Sorbitol + D-Galactose. Melibiitol + H2O <=> D-Sorbitol + D-Galactose (R02926, EC 3.2.1.22). Catalysed by alpha-galactosidase: FA04_26780, FA04_26805.

Compounds on the reference map, across all species
UDP-glucose; D-Glucose; UDP-alpha-D-galactose; D-Fructose 6-phosphate; Sucrose; D-Fructose; D-Glucose 1-phosphate; Glycerone phosphate; Glycerol; D-Glyceraldehyde 3-phosphate; D-Galactose; myo-Inositol; D-Mannose; Lactose; alpha-D-Glucose; alpha-D-Galactose 1-phosphate; Raffinose; D-Glyceraldehyde; alpha-D-Glucose 6-phosphate; D-Sorbitol; D-Tagatose; D-Galactonate; alpha-D-Galactose; D-Tagatose 6-phosphate; D-Galactose 6-phosphate; N-Acetyl-D-galactosamine; 2-Dehydro-3-deoxy-D-galactonate; alpha-D-Galactosyl-(1->3)-1D-myo-inositol; 2-Dehydro-3-deoxy-6-phospho-D-galactonate; Stachyose; Galactitol; D-Galactosamine; D-Galactono-1,5-lactone; D-Galactono-1,4-lactone; UDP-alpha-D-galactofuranose; D-Tagatose 1,6-bisphosphate; Lactose 6'-phosphate; Melibiitol; Epimelibiose; 3-beta-D-Galactosyl-sn-glycerol; Melibiose; D-Gal alpha 1->6D-Gal alpha 1->6D-Glucose; Galactan; Galactitol 1-phosphate; N-Acetyl-D-galactosamine 6-phosphate; D-Galactosamine 6-phosphate

Modules complete in this genome
  Galactonate degradation, De Ley-Doudoroff pathway, galactonate => glycerate-3P (M00552)
  UDP-Galf biosynthesis, UDP-Glc => UDP-Galf (M01004)

Related pathways
  Glycolysis / Gluconeogenesis; Pentose phosphate pathway; Pentose and glucuronate interconversions; Fructose and mannose metabolism; Amino sugar and nucleotide sugar metabolism
